Model Exported from COBRA Toolbox (emilpaulitz/PCM): MetaCyc:4-aminobenzoate biosynthesis I
Organism: an organism or community that the file does not name
7 reactions and 8 genes.

reaction | equation | compartment | EC | gene rule | PMID
chorismate:L-glutamine aminotransferase; 2.6.1.85 | Glutamine + H+, proton + Chorismate => Glutamate + 4-Amino-4-deoxychorismate | chloroplast | 2.6.1.85 | ATBla_1_2G28310 | -
4-amino-4-deoxychorismate pyruvate-lyase; 4.1.3.38 | 4-Amino-4-deoxychorismate => Pyruvate + H+, proton + 4-Aminobenzoate; p-ABA | chloroplast | 4.1.3.38 | ATBla_1_2G29060 and ATBla_1_5G14530 and At1g24807 and At5g57890 | -
4-amino-4-deoxychorismate pyruvate-lyase; 4.1.3.38 | 4-Amino-4-deoxychorismate => Pyruvate + H+, proton + 4-Aminobenzoate; p-ABA | chloroplast | 4.1.3.38 | ATBla_1_2G29060 and ATBla_1_5G14530 and At1g24909 and At5g57890 | -
4-amino-4-deoxychorismate pyruvate-lyase; 4.1.3.38 | 4-Amino-4-deoxychorismate => Pyruvate + H+, proton + 4-Aminobenzoate; p-ABA | chloroplast | 4.1.3.38 | ATBla_1_2G29060 and ATBla_1_5G14530 and At1g25220 and At5g57890 | -
4-amino-4-deoxychorismate pyruvate-lyase; 4.1.3.38 | 4-Amino-4-deoxychorismate => Pyruvate + H+, proton + 4-Aminobenzoate; p-ABA | chloroplast | 4.1.3.38 | ATBla_1_2G29060 and At1g24807 and At3g55870 and At5g57890 | -
4-amino-4-deoxychorismate pyruvate-lyase; 4.1.3.38 | 4-Amino-4-deoxychorismate => Pyruvate + H+, proton + 4-Aminobenzoate; p-ABA | chloroplast | 4.1.3.38 | ATBla_1_2G29060 and At1g24909 and At3g55870 and At5g57890 | -
4-amino-4-deoxychorismate pyruvate-lyase; 4.1.3.38 | 4-Amino-4-deoxychorismate => Pyruvate + H+, proton + 4-Aminobenzoate; p-ABA | chloroplast | 4.1.3.38 | ATBla_1_2G29060 and At1g25220 and At3g55870 and At5g57890 | -